Aromatic Acid Breakdown in an organism or community that the file does not name
Subsystem of SRR9220579.asm1 (Gibbons-Lab/2021_microbiome_course_data), a genome-scale metabolic model of an organism or community that the file does not name. It holds 5 reactions and 9 genes.
The model file names no subsystems; reactions are grouped by the subsystem or pathway that their identifiers have in BiGG, VMH, KEGG or MetaCyc, so a group may be only a fragment of its pathway.

1. HPA permease
   3 Hydroxyphenylacetic acid C8H8O3 [periplasm] + H+ [periplasm] => 3 Hydroxyphenylacetic acid C8H8O3 [cytosol] + H+ [cytosol]
   Genes: k141_727_42
   MetaNetX MNXR94898

2. HPA monooxygenase, EC 1.14.13.3, 1.14.14.9
   3 Hydroxyphenylacetic acid C8H8O3 + H+ + NADH + O2 => 3-4-Dihydroxyphenylacetate + H2O + NAD+  (cytosol)
   Genes: k141_1184_8
   KEGG R03299; MetaNetX MNXR94899

3. Aldehyde dehydrogenase  4 hydroxyphenylacetaldehyde  NAD, EC 1.2.1.53
   4-Hydroxyphenylacetaldehyde + H2O + NAD+ <=> 4-Hydroxyphenylacetate + 2 H+ + NADH  (cytosol)
   Genes: k141_752_17 or k141_97_42
   MetaNetX MNXR95004

4. OPET decarboxylase
   5-Carboxy-2-oxohept-3-enedioate + H+ => 2-Hydroxyhepta-2-4-dienedioate + CO2  (cytosol)
   Genes: k141_1452_15
   MetaNetX MNXR142617

5. Phenylacetic acid transport via outer membrane porin
   Phenylacetic acid [extracellular space] <=> Phenylacetic acid [periplasm]
   Genes: k141_1241_2 or k141_143_21 or k141_1653_20 or k141_727_25
   MetaNetX MNXR102320

Genes: k141_727_42, k141_1184_8, k141_752_17, k141_97_42, k141_1452_15, k141_1241_2, k141_143_21, k141_1653_20, k141_727_25